One subsystem of 1321780.0 (lanl/friendlyNets), a genome-scale metabolic model of Mitsuokella sp. oral taxon 131: 7 reactions and 6 genes.
The model file names no subsystems; reactions are grouped by the subsystem or pathway that their identifiers have in BiGG, VMH, KEGG or MetaCyc, so a group may be only a fragment of its pathway.

1. 5,10-methylenetetrahydrofolate:NADP+ oxidoreductase, EC 1.5.1.5
   NADP + 5-10-Methylenetetrahydrofolate ⇌ 5-10-Methenyltetrahydrofolate + NADPH  (cytosol)
   Genes: ERL04588.1

2. 5,10-Methenyltetrahydrofolate 5-hydrolase(decyclizing), EC 3.5.4.9
   H2O + 5-10-Methenyltetrahydrofolate ⇌ H+ + 10-Formyltetrahydrofolate  (cytosol)
   Genes: ERL04588.1

3. rxn03005, EC 2.1.2.2
   N-Formyl-GAR + 2 H+ + Tetrahydrofolate ⇌ GAR + H2O + 5-10-Methenyltetrahydrofolate  (cytosol)
   Genes: ERL25240.1

4. S-Aminomethyldihydrolipoylprotein:(6S)-tetrahydrofolate aminomethyltransferase (ammonia-forming), EC 2.1.2.10
   H2O + 5-10-Methenyltetrahydrofolate ⇌ H+ + 5-Formyltetrahydrofolate  (cytosol)
   Genes: ERL03547.1 or ERL25353.1

5. 5-Formyltetrahydrofolate cyclo-ligase (ADP-forming), EC 6.3.3.2
   5-Formyltetrahydrofolate + ATP → ADP + Phosphate + 5-10-Methenyltetrahydrofolate  (cytosol)
   Genes: ERL05231.1

6. 5,6,7,8-Tetrahydrofolate:NADP+ oxidoreductase, EC 1.5.1.3
   NADPH + H+ + Dihydrofolate → NADP + Tetrahydrofolate  (cytosol)

7. Formate:tetrahydrofolate ligase (ADP-forming), EC 6.3.4.3
   ATP + Formate + Tetrahydrofolate → ADP + Phosphate + 10-Formyltetrahydrofolate  (cytosol)
   Genes: ERL04589.1

Genes: ERL04588.1, ERL05231.1, ERL04589.1, ERL25240.1, ERL03547.1, ERL25353.1

Subsystem: One carbon pool by folate